Path2Models BMID000000142172: Caprolactam degradation
Organism: Gluconobacter oxydans H24
1 reaction and 2 genes.
The model assigns no subsystems; reactions are grouped by the KEGG pathway of their KEGG reaction, so a group may be only a fragment of its pathway. Arrows are two-way because the pipeline did not curate directions.

reaction | equation | compartment | EC | gene rule | PMID
MNXR15422_i: epsilon-Caprolactone lactonohydrolase | H2O + hexano-6-lactone <=> H(+) + 6-hydroxyhexanoate | intracellular | 3.1.1.-, 3.1.1.17 | B932_1525 or B932_1550 | -